Organism: Bos taurus
Category: Metabolite Pathway / Metabolic
Propagated by homology from SMP0019256

Description:
A triglyceride (TG, triacylglycerol, TAG, or triacylglyceride) is an ester derived from glycerol and three fatty acids. Triglycerides are the main constituents of body fat in humans and other animals, as well as vegetable fat. They are also present in the blood to enable the bidirectional transference of adipose fat and blood glucose from the liver, and are a major component of human skin oils. (Wikipedia) De novo biosynthesis of triglycerides is also known as the phosphatidic acid pathway, and it is mainly associated with the liver and adipose tissue. All membrane-localized enzymes are coloured dark green in the image. First, dihydroxyacetone phosphate (or glycerone phosphate) from glycolysis is used by the cytosolic enzyme glycerol-3-phosphate dehydrogenase [NAD(+)] to synthesize sn-glycerol 3-phosphate. Second, the mitochondrial outer membrane enzyme glycerol-3-phosphate acyltransferase esterifies an acyl-group to the sn-1 position of sn-glycerol 3-phosphate to form 1-acyl-sn-glycerol 3-phosphate (lysophosphatidic acid or LPA). The next three steps are localized to the endoplasmic reticulum membrane. The enzyme 1-acyl-sn-glycerol-3-phosphate acyltransferase converts LPA into phosphatidic acid (1,2-diacyl-sn-glycerol 3-phosphate) by esterifying an acyl-group to the sn-2 position of the glycerol backbone. Next, magnesium-dependent phosphatidate phosphatase catalyzes the conversion of phosphatidic acid into diacylglycerol. Last, the enzyme diacylglycerol O-acyltransferase synthesizes triacylglycerol from diacylglycerol and a fatty acyl-CoA.

Proteins:
Glycerol-3-phosphate dehydrogenase [NAD(+)], cytoplasmic (GPD1, Q5EA88)

Metabolites:
Arachidonyl-CoA; Coenzyme A; DG(20:0/20:4(5Z,8Z,11Z,14Z)/0:0); Dihydroxyacetone phosphate; Eicosanoyl-CoA; Glycerol 3-phosphate; Gondoyl-CoA; Hydrogen Ion; LysoPA(20:0/0:0); NAD; NADH; PA(20:0/20:4(5Z,8Z,11Z,14Z)); Phosphate; TG(20:0/20:4(5Z,8Z,11Z,14Z)/20:1(11Z)); Water

Reactions among these elements:
1. Dihydroxyacetone phosphate + NADH => Glycerol 3-phosphate + NAD; catalysed by Glycerol-3-phosphate dehydrogenase [NAD(+)], cytoplasmic (GPD1)
2. Eicosanoyl-CoA + Glycerol 3-phosphate => Coenzyme A + LysoPA(20:0/0:0); catalysed by Glycerol-3-phosphate acyltransferase (GNPAT)
3. LysoPA(20:0/0:0) + Arachidonyl-CoA => Coenzyme A + PA(20:0/20:4(5Z,8Z,11Z,14Z)); catalysed by 1-Acyl-sn-glycerol-3-phosphate acyltransferase (AGPAT1)
4. PA(20:0/20:4(5Z,8Z,11Z,14Z)) + Water => DG(20:0/20:4(5Z,8Z,11Z,14Z)/0:0) + Phosphate; catalysed by Phosphatidate phosphatase
5. DG(20:0/20:4(5Z,8Z,11Z,14Z)/0:0) + Gondoyl-CoA => TG(20:0/20:4(5Z,8Z,11Z,14Z)/20:1(11Z)) + Coenzyme A; catalysed by Diacylglycerol O-acyltransferase

References:
PMID 16305752, PMID 16276094, PMID 11860120, PMID 19393038, PMID 11827942, PMID 12077321

Pathway: De Novo Triacylglycerol Biosynthesis TG(20:0/20:4(5Z,8Z,11Z,14Z)/20:1(11Z)) (SMP0152882)